Lipopolysaccharide biosynthesis in Heliobacterium modesticaldum (strain ATCC 51547 / Ice1)
Subsystem of Path2Models BMID000000140394, a genome-scale metabolic model of Heliobacterium modesticaldum (strain ATCC 51547 / Ice1). It holds 5 reactions and 4 genes.
The model assigns no subsystems; reactions are grouped by the KEGG pathway of their KEGG reaction, so a group may be only a fragment of its pathway. Arrows are two-way because the pipeline did not curate directions.

- sedoheptulose 7-phosphate(2-) ⇌ D-glycero-beta-D-manno-heptose 7-phosphate in the intracellular. D-glycero-beta-D-manno-heptose-7-phosphate aldose-ketose-isomerase (EC 5.3.1.28), encoded by HM1_1149. KEGG R05645.
- D-glycero-beta-D-manno-heptose 1,7-bisphosphate + H2O ⇌ D-glycero-beta-D-manno-heptose 1-phosphate + phosphate in the intracellular. D-glycero-beta-D-manno-heptose 1,7-bisphosphate 7-phosphohydrolase (EC 3.1.3.82), encoded by HM1_1152 or MetaCyc_GI46_817_MONOMER. KEGG R05647.
- H(+) + D-glycero-alpha-D-manno-heptose 1,7-bisphosphate + ADP ⇌ ATP + D-glycero-alpha-D-manno-heptose 7-phosphate in the intracellular. ATP:D-glycero-alpha-D-manno-heptose 7-phosphate 1-phosphotransferase (EC 2.7.1.168), encoded by HM1_1146. KEGG R09770.
- sedoheptulose 7-phosphate(2-) ⇌ D-glycero-alpha-D-manno-heptose 7-phosphate in the intracellular. D-glycero-alpha-D-manno-heptose 7-phosphate aldose-ketose-isomerase (EC 5.3.1.28), encoded by HM1_1149. KEGG R09769.
- H2O + D-glycero-alpha-D-manno-heptose 1,7-bisphosphate ⇌ D-glycero-alpha-D-manno-heptose 1-phosphate + phosphate in the intracellular. D-glycero-alpha-D-manno-heptose 1,7-bisphosphate 7-phosphohydrolase (EC 3.1.3.83), encoded by HM1_1152. KEGG R09771.

Genes: HM1_1149, HM1_1152, MetaCyc_GI46_817_MONOMER, HM1_1146